AGORA2 Parabacteroides distasonis ATCC 8503: Peptide metabolism
Organism: Parabacteroides distasonis ATCC 8503
18 reactions and 6 genes.
Reactions are grouped by the subsystem they have in other AGORA2 strains.

reaction | equation | compartment | EC | gene rule | PMID
Hydrolysis of L-alanyl-L-aspartate | L-alanyl-L-aspartate + H2O <-> L-alanine + L-aspartate | cytoplasm | 3.4.11.23 | 435591.18.peg.2620 or 435591.18.peg.2125 or 435591.18.peg.1795 or 435591.18.peg.988 or 435591.18.peg.1795 or 435591.18.peg.3195 or 435591.18.peg.2398 | -
Hydrolysis of L-alanyl-L-glutamine | L-alanyl-L-glutamine + H2O <-> L-alanine + L-glutamine | cytoplasm | 3.4.11.23 | 435591.18.peg.2620 or 435591.18.peg.2125 or 435591.18.peg.1795 or 435591.18.peg.988 or 435591.18.peg.1795 or 435591.18.peg.3195 or 435591.18.peg.2398 | -
Hydrolysis of L-alanyl-L-glutamate | L-alanyl-L-glutamate + H2O <-> L-alanine + L-glutamate | cytoplasm | 3.4.11.23 | 435591.18.peg.2620 or 435591.18.peg.2125 or 435591.18.peg.1795 or 435591.18.peg.988 or 435591.18.peg.1795 or 435591.18.peg.3195 or 435591.18.peg.2398 | -
Hydrolysis of L-alanylglycine | L-alanylglycine + H2O <-> L-alanine + Glycine | cytoplasm | 3.4.11.23 | 435591.18.peg.2620 or 435591.18.peg.2125 or 435591.18.peg.1795 or 435591.18.peg.988 or 435591.18.peg.1795 or 435591.18.peg.3195 or 435591.18.peg.2398 | -
Hydrolysis of L-alanyl-L-histidine | L-alanyl-L-histidine + H2O <-> L-alanine + L-histidine | cytoplasm | 3.4.11.23 | 435591.18.peg.2620 or 435591.18.peg.2125 or 435591.18.peg.1795 or 435591.18.peg.988 or 435591.18.peg.1795 or 435591.18.peg.3195 or 435591.18.peg.2398 | -
Hydrolysis of L-alanyl-L-leucine | L-alanyl-L-leucine + H2O <-> L-alanine + L-leucine | cytoplasm | 3.4.11.23 | 435591.18.peg.2620 or 435591.18.peg.2125 or 435591.18.peg.1795 or 435591.18.peg.988 or 435591.18.peg.1795 or 435591.18.peg.3195 or 435591.18.peg.2398 | -
Hydrolysis of L-alanyl-L-threonine | L-alanyl-L-threonine + H2O <-> L-alanine + L-threonine | cytoplasm | 3.4.11.23 | 435591.18.peg.2620 or 435591.18.peg.2125 or 435591.18.peg.1795 or 435591.18.peg.988 or 435591.18.peg.1795 or 435591.18.peg.3195 or 435591.18.peg.2398 | -
Hydrolysis of L-methionyl-L-alanine | H2O + L-methionyl-L-alanine <-> L-alanine + L-methionine | cytoplasm | 3.4.11.23 | 435591.18.peg.3195 or 435591.18.peg.2398 or 435591.18.peg.2620 or 435591.18.peg.2125 or 435591.18.peg.988 or 435591.18.peg.1795 or 435591.18.peg.1795 | -
Hydrolysis of Glycyl-L-methionine | Glycyl-L-methionine + H2O <-> Glycine + L-methionine | cytoplasm | 3.4.11.23 | 435591.18.peg.2620 or 435591.18.peg.2125 or 435591.18.peg.1795 or 435591.18.peg.988 or 435591.18.peg.1795 or 435591.18.peg.3195 or 435591.18.peg.2398 | -
Hydrolysis of Glycyl-L-asparagine | Glycyl-L-asparagine + H2O <-> L-asparagine + Glycine | cytoplasm | 3.4.11.23 | 435591.18.peg.2620 or 435591.18.peg.2125 or 435591.18.peg.1795 or 435591.18.peg.988 or 435591.18.peg.1795 or 435591.18.peg.3195 or 435591.18.peg.2398 | -
Hydrolysis of Glycyl-L-aspartate | Glycyl-L-aspartate + H2O <-> L-aspartate + Glycine | cytoplasm | 3.4.11.23 | 435591.18.peg.2620 or 435591.18.peg.2125 or 435591.18.peg.1795 or 435591.18.peg.988 or 435591.18.peg.1795 or 435591.18.peg.3195 or 435591.18.peg.2398 | -
Hydrolysis of Glycyl-L-glutamine | Glycyl-L-glutamine + H2O <-> L-glutamine + Glycine | cytoplasm | 3.4.11.23 | 435591.18.peg.2620 or 435591.18.peg.2125 or 435591.18.peg.1795 or 435591.18.peg.988 or 435591.18.peg.1795 or 435591.18.peg.3195 or 435591.18.peg.2398 | -
Hydrolysis of Glycyl-L-glutamate | Glycyl-L-glutamate + H2O <-> L-glutamate + Glycine | cytoplasm | 3.4.11.23 | 435591.18.peg.2620 or 435591.18.peg.2125 or 435591.18.peg.1795 or 435591.18.peg.988 or 435591.18.peg.1795 or 435591.18.peg.3195 or 435591.18.peg.2398 | -
Hydrolysis of Glycylleucine | Glycylleucine + H2O <-> Glycine + L-leucine | cytoplasm | 3.4.11.2 | 435591.18.peg.2620 or 435591.18.peg.2125 or 435591.18.peg.1795 or 435591.18.peg.988 or 435591.18.peg.1795 or 435591.18.peg.3195 or 435591.18.peg.2398 | -
Hydrolysis of Glycylphenylalanine | Glycylphenylalanine + H2O <-> Glycine + L-phenylalanine | cytoplasm | 3.4.11.2 | 435591.18.peg.2620 or 435591.18.peg.2125 or 435591.18.peg.1795 or 435591.18.peg.988 or 435591.18.peg.1795 or 435591.18.peg.3195 or 435591.18.peg.2398 | -
Hydrolysis of Prolylglycine | Glycylproline + H2O <-> Glycine + L-proline | cytoplasm | 3.4.13.18 | 435591.18.peg.2620 or 435591.18.peg.2125 or 435591.18.peg.1795 or 435591.18.peg.988 or 435591.18.peg.1795 or 435591.18.peg.3195 or 435591.18.peg.2398 | -
Hydrolysis of Glycyl-L-tyrosine | Glycyl-L-tyrosine + H2O <-> Glycine + L-tyrosine | cytoplasm | 3.4.11.23 | 435591.18.peg.2620 or 435591.18.peg.2125 or 435591.18.peg.1795 or 435591.18.peg.988 or 435591.18.peg.1795 or 435591.18.peg.3195 or 435591.18.peg.2398 | -
Gly-Cys aminopeptidase | Gly-Cys + H2O -> L-cysteine + Glycine | cytoplasm | - | 435591.18.peg.2620 or 435591.18.peg.2125 or 435591.18.peg.1795 or 435591.18.peg.988 or 435591.18.peg.1795 or 435591.18.peg.3195 or 435591.18.peg.2398 | -